Cardiolipin Biosynthesis CL(10:0/12:0/16:0/19:0) (SMP0176549, PW178241)

Organism: Homo sapiens
Category: Metabolic

Summary:
Cardiolipin (CL) is an important component of the inner mitochondrial membrane where it constitutes about 20% of the total lipid composition. It is essential for the optimal function of numerous enzymes that are involved in mitochondrial energy metabolism (Wikipedia). Cardiolipin biosynthesis occurs mainly in the mitochondria, but there also exists an alternative synthesis route for CDP-diacylglycerol that takes place in the endoplasmic reticulum. This second route may supplement this pathway. All membrane-localized enzymes are coloured dark green in the image. First, dihydroxyacetone phosphate (or glycerone phosphate) from glycolysis is used by the cytosolic enzyme glycerol-3-phosphate dehydrogenase [NAD(+)] to synthesize sn-glycerol 3-phosphate. Second, the mitochondrial outer membrane enzyme glycerol-3-phosphate acyltransferase esterifies an acyl-group to the sn-1 position of sn-glycerol 3-phosphate to form 1-acyl-sn-glycerol 3-phosphate (lysophosphatidic acid or LPA). Third, the enzyme 1-acyl-sn-glycerol-3-phosphate acyltransferase converts LPA into phosphatidic acid (PA or 1,2-diacyl-sn-glycerol 3-phosphate) by esterifying an acyl-group to the sn-2 position of the glycerol backbone. PA is then transferred to the inner mitochondrial membrane to continue cardiolipin synthesis. Fourth, magnesium-dependent phosphatidate cytidylyltransferase catalyzes the conversion of PA into CDP-diacylglycerol. Fifth, CDP-diacylglycerol--glycerol-3-phosphate 3-phosphatidyltransferase synthesizes phosphatidylglycerophosphate (PGP). Sixth, phosphatidylglycerophosphatase and protein-tyrosine phosphatase dephosphorylates PGP to form phosphatidylglycerol (PG). Last, cardiolipin synthase catalyzes the synthesis of cardiolipin by transferring a phosphatidyl group from a second CDP-diacylglycerol to PG. It requires a divalent metal cation cofactor.

Reactions among these elements:
1. Dihydroxyacetone phosphate + NADH => Glycerol 3-phosphate + NAD; enzyme: Glycerol-3-phosphate dehydrogenase [NAD(+)], cytoplasmic (GPD1)
2. Decanoyl-CoA + Glycerol 3-phosphate => Coenzyme A + LysoPA(10:0/0:0); enzyme: Glycerol-3-phosphate acyltransferase (GPAM), glycerol-3-phosphate acyltransferase
3. LysoPA(10:0/0:0) + Lauroyl-CoA => Coenzyme A + PA(10:0/12:0); enzyme: 1-Acyl-sn-glycerol-3-phosphate acyltransferase epsilon

Proteins:
Glycerol-3-phosphate dehydrogenase [NAD(+)], cytoplasmic (GPD1, P21695); 1-Acyl-sn-glycerol-3-phosphate acyltransferase epsilon (AGPAT5, Q9NUQ2); Phosphatidate cytidylyltransferase 2 (CDS2, O95674); CDP-diacylglycerol--glycerol-3-phosphate 3-phosphatidyltransferase, mitochondrial (PGS1, Q32NB8); Phosphatidylglycerophosphatase and protein-tyrosine phosphatase 1 (PTPMT1, Q8WUK0); Cardiolipin synthase (CRLS1, Q9UJA2); Glycerol-3-phosphate acyltransferase

Genes in the diagram:
GPAM

Metabolites:
CDP-DG(10:0/12:0); Cytidine monophosphate; Cytidine triphosphate; Decanoyl-CoA; Dihydroxyacetone phosphate; Glycerol 3-phosphate; Lauroyl-CoA; LysoPA(10:0/0:0); NAD; NADH; PA(10:0/12:0); PG(16:0/16:0); PGP(10:0/12:0)

References:
PMID 16678169, PMID 21173190, PMID 22409430, PMID 18238778, PMID 24549054, PMID 7772607, PMID 14702039, PMID 17974005